Synechocystis_6803 (krotlkpt/syn-growth-fit), a genome-scale metabolic model of Synechocystis sp. PCC 6803: subsystems with one or two reactions
The model file names no subsystems; reactions are grouped by the subsystem or pathway that their identifiers have in BiGG, VMH, KEGG or MetaCyc, so a group may be only a fragment of its pathway.

- L-Glutamine + 2-Oxoglutarate + NADH + H+ → 2 L-Glutamate + NAD+ in the cytosol. Glutamate synthase  NADH2 (EC 1.4.1.14), encoded by sll1027 and sll1502.
- L-Glutamate + H+ → 4-Aminobutanoate + CO2 in the cytosol. Glutamate Decarboxylase (EC 4.1.1.15), encoded by sll1641.
Subsystem: Glutamate metabolism

- Urea + H2O + 2 H+ → CO2 + 2 NH3 in the cytosol. Urease (EC 3.5.1.5), encoded by sll0420 and sll1750 and slr1256 and sll1639 and sll0643 and slr1219 and slr1899.
- Adenylyl sulfate + ATP → Sulfate + P1,P4-Bis(5'-adenosyl)tetraphosphate in the cytosol. APATTc (EC 2.7.7.53), encoded by sll0509.
Subsystem: Purine metabolism

- L-Proline + 2-Oxoglutarate + Oxygen → trans-4-Hydroxy-L-proline + Succinate + CO2 in the cytosol. Prolyl 4-hydroxylase (EC 1.14.11.2), encoded by sll0428 or sll0191.
Subsystem: Amino acid metabolism: Proline and Arginine metabolism

- L-Aspartate 4-semialdehyde + Pyruvate → (2S,4S)-4-Hydroxy-2,3,4,5-tetrahydrodipicolinate + H2O + H+ in the cytosol. 4-hydroxy-tetrahydrodipicolinate synthase (EC 4.3.3.7), encoded by slr0550.
- (2S,4S)-4-Hydroxy-2,3,4,5-tetrahydrodipicolinate + NADPH + H+ → 2,3,4,5-Tetrahydrodipicolinate + NADP+ + H2O in the cytosol. 4-hydroxy-tetrahydrodipicolinate reductase (EC 1.17.1.8), encoded by sll1058.
Subsystem: Amino acid metabolism: Lysine biosynthesis

- Biotinyl-5'-AMP + Apo-[carboxylase] → AMP + Holo-[carboxylase] + H+ in the cytosol. Holocarboxylase synthestase (biotin protein ligase) (EC 6.3.4.15), encoded by sll1655.
Subsystem: Cofactor biosynthesis: Biotin biosynthesis

- 5,10-Methylenetetrahydrofolate + NADPH + H+ → 5-Methyltetrahydrofolate + NADP+ in the cytosol. 5, 10 methylenetetrahydrofolate reductase NADPH (EC 1.5.1.20), encoded by slr2141.
Subsystem: Cofactor biosynthesis: Folate biosynthesis

- 2-Amino-4-hydroxy-6-(erythro-1,2,3-trihydroxypropyl)dihydropteridinetriphosphate + H2O → Dihydroneopterin phosphate + Diphosphate + H+ in the cytosol. Dihydroneopterin triphosphate pyrophosphatase (EC 3.6.1.-), encoded by slr0787 or slr0920.
- 2-Amino-4-hydroxy-6-hydroxymethyl-7,8-dihydropteridine + 4-Aminobenzoate → Dihydropteroate + H2O in the cytosol. FO0009 (EC 2.5.1.15), encoded by slr2026.
Subsystem: Folate biosynthesis

- ATP + H2O → ADP + Orthophosphate + H+ in the cytosol. ATP maintenance requirement (EC 3.6.1.15, 3.6.1.3, 3.6.1.5), no gene assigned.
Subsystem: Biomass and maintenance functions

- Diphosphate + H2O → 2 Orthophosphate + H+ in the cytosol. Inorganic diphosphatase (EC 3.6.1.1), encoded by slr1622.
Subsystem: Inorganic polyphosphates metabolism

- 2 O2- + 2 H+ → H2O2 + Oxygen in the cytosol. Superoxide dismutase (EC 1.15.1.1), encoded by slr1516.
- 2 H2O2 → Oxygen + 2 H2O in the cytosol. Catalase (EC 1.11.1.21), encoded by sll1987.
Subsystem: ROS Detoxification

- H2O2 + 2 Glutathione → Glutathione disulfide + 2 H2O in the cytosol. Glutathione peridoxase (EC 1.11.1.9), encoded by slr1171 or slr1992.
- Glutathione + H2O → Cys-Gly + L-Glutamate in the cytosol. Glutathione hydralase (periplasmic) (EC 2.3.2.2), encoded by slr1269.
Subsystem: Glutathione metabolism

- NH4+ ⇌ NH3 in the cytosol. Ammomnium proton dissociation, no gene assigned.
Subsystem: Other

- Methanol + H2O2 → Formaldehyde + 2 H2O in the cytosol. Peroxidase (multiple substrates) (EC 1.11.1.21), encoded by sll1987.
Subsystem: Redox Metabolism

- S-(Hydroxymethyl)glutathione + NADP+ ⇌ S-Formylglutathione + NADPH + H+ in the cytosol. FALDH2p (EC 1.1.1.284), encoded by sll0990.
Subsystem: formaldehyde oxidation II (glutathione-dependent)

- ATP + Sulfate + H+ → Diphosphate + Adenylyl sulfate in the cytosol. Sulfate adenylyltransferase (EC 2.7.7.4), encoded by slr1165.
- 3'-Phosphoadenylyl sulfate + H2O → Adenylyl sulfate + Orthophosphate in the cytosol. 3'-Phospho-5'-adenylyl sulfate 3'-phosphohydrolase (EC 3.1.3.7), encoded by sll0895.
Subsystem: Nucleotides

- Sulfite + 6 Reduced ferredoxin + 7 H+ → Hydrogen sulfide + 6 Oxidized ferredoxin + 3 H2O in the cytosol. Ferredoxin-sulfite reductase (EC 1.8.7.1), encoded by slr0963.
Subsystem: Sulfur Cysteine and methionine metabolism

- S-Adenosyl-L-methionine + DNA cytosine → S-Adenosyl-L-homocysteine + DNA 5-methylcytosine + H+ in the cytosol. DNA (cytosine-5-)-methyltransferase (EC 2.1.1.37), encoded by slr0214.
- O-Acetyl-L-homoserine + Hydrogen sulfide → L-Homocysteine + Acetate in the cytosol. O-aceytlhomoserine thiol lyase (EC 2.5.1.49), no gene assigned.
Subsystem: Amino acid metabolism: Cysteine and Methionine metabolism

- Glycolate + NAD+ → Glyoxylate + NADH + H+ in the cytosol. Glycolate dehydrogenase (NAD) (EC 1.1.99.14), encoded by (sll0404 and sll1189 and sll1831) or (slr0806 and sll1189 and sll1831).
- 2 Glyoxylate + H+ → 2-Hydroxy-3-oxopropanoate + CO2 in the cytosol. Glyoxalate carboligase (EC 4.1.1.47), encoded by slr2088.
Subsystem: Glyoxylate Metabolism

- (S)-2-Aminobutanoate + 2-Oxoglutarate ⇌ 2-Oxobutanoate + L-Glutamate in the cytosol. Alanine Transaminase (EC 2.6.1.42), encoded by slr0032.
Subsystem: UREA CYCLE

- ATP + D-Glucose → ADP + D-Glucose 6-phosphate + H+ in the cytosol. Hexokinase (D-glucose:ATP) (EC 2.7.1.2), encoded by slr0329 or sll0593.
- ATP + D-Fructose ⇌ ADP + D-Fructose 6-phosphate + H+ in the cytosol. Hexokinase (D-fructose:ATP) (EC 2.7.1.4), encoded by slr1448.
Subsystem: Carbohydrate Metabolism

- GTP + D-Mannose 1-phosphate + H+ → Diphosphate + GDP-mannose in the cytosol. Mannose 1 phosphate guanylyltransferase (EC 2.7.7.13), encoded by sll1558 or sll1496 or slr2074 or sll1370.
- GDP-L-fucose + NADP+ ⇌ GDP-4-dehydro-6-deoxy-D-mannose + NADPH + H+ in the cytosol. GDP-L-fucose synthase (EC 1.1.1.271), encoded by sll1213.
Subsystem: Fructose and mannose metabolism

- dTDP-glucose ⇌ dTDP-galactose in the cytosol. UDPglucose 4-epimerase (EC 5.1.3.2), encoded by sll0244 or slr1067 or slr1078.
Subsystem: Nucleotide sugars metabolism

- Glycerol + NADP+ ⇌ D-Glyceraldehyde + NADPH + H+ in the cytosol. Alcohol dehydrogenase  glycerol  NADP (EC 1.1.1.2), encoded by slr0942.
- D-Glyceraldehyde + NAD+ + H2O ⇌ D-Glycerate + NADH + 2 H+ in the cytosol. D-Glyceraldehyde dehydrogenase (EC 1.2.1.3), encoded by slr0091.
Subsystem: Glycerolipid metabolism

- ATP + Glycerol → ADP + sn-Glycerol 3-phosphate + H+ in the cytosol. Glycerol kinase (reversible) (EC 2.7.1.30), encoded by slr1672.
Subsystem: Lipid Metabolism

- UDP-glucose + D-Fructose 6-phosphate → UDP + Sucrose 6-phosphate + H+ in the cytosol. Sucrose phosphate synthase (EC 2.4.1.14), encoded by sll0045.
- Sucrose 6-phosphate + H2O → Sucrose + Orthophosphate in the cytosol. Sucrose-phosphate phosphatase (EC 3.1.3.24), encoded by slr0953.
Subsystem: Glycogen and sucrose metabolism

- GDP-4-amino-4,6-dideoxy-alpha-D-mannose + 2-Oxoglutarate ⇌ GDP-4-dehydro-6-deoxy-D-mannose + L-Glutamate in the cytosol. GDP-perosamine synthase (EC 2.6.1.102), encoded by slr1615.
Subsystem: Lipopolysaccharide biosynthesis

- UDP-N-acetyl-D-glucosamine [cytosol] + di-trans,poly-cis-Undecaprenyl phosphate [cytosolic membrane] → N-Acetyl-D-glucosaminyldiphosphoundecaprenol [cytosolic membrane] + UMP [cytosol]. PG0026 (EC 2.7.8.33), encoded by sll0648.
Subsystem: enterobacterial common antigen biosynthesis

- UDP-N-acetyl-D-mannosamine [cytosol] + N-Acetyl-D-glucosaminyldiphosphoundecaprenol [cytosolic membrane] ⇌ UDP [cytosol] + N-Acetyl-beta-D-mannosaminyl-1,4-N-acetyl-D-glucosaminyldiphosphoundecaprenol [cytosolic membrane] + H+ [cytosol]. PG0027 (EC 2.4.1.187), encoded by slr1271.
Subsystem: poly(ribitol phosphate) wall teichoic acid biosynthesis I (B. subtilis)

- Biliverdin + NADPH + 3 H+ → Bilirubin + NADP+ in the cytosol. Nad(p)h biliverdin reductase (EC 1.3.1.24), encoded by slr1784.
Subsystem: Heme Degradation

- Pyruvate + Thiamin diphosphate + H+ → 2-(alpha-Hydroxyethyl)thiamine diphosphate + CO2 in the cytosol. Acetolactate synthase (step 1) (EC 2.2.1.6), encoded by sll0065 and sll1981 and slr2088.
Subsystem: Glycolysis/Gluconeogensis/Butanoate metabolism

- Acetyl-CoA + Pyruvate + H2O → (R)-2-Methylmalate + CoA + H+ in the cytosol. Methylmalate synthase (EC 2.3.1.182), encoded by sll1564 or slr0186.
Subsystem: Valine, leucine and isoleucine biosynthesis

- D-Glucose 6-phosphate → 1D-myo-Inositol 3-phosphate in the cytosol. 1D-myo-inositol-3-phosphate lyase (isomerizing) (EC 5.5.1.4), encoded by sll1981 or sll1722.
- 1D-myo-Inositol 3-phosphate + H2O → myo-Inositol + Orthophosphate in the cytosol. 1D-myo-Inositol 3-phosphate phosphohydrolase (EC 3.1.3.25), encoded by sll1329 or sll1383 or sll1959.
Subsystem: Inositol phosphate metabolism

- Octanoyl-[acp] + Apoprotein → Protein N6-(octanoyl)lysine + Acyl-carrier protein in the cytosol. LA0001 (EC 2.3.1.181), encoded by slr0994.
- Protein N6-(octanoyl)lysine + 2 Hydrogen sulfide + 2 S-Adenosyl-L-methionine + 2 Oxidized ferredoxin → Protein N6-(lipoyl)lysine + 2 L-Methionine + 2 5'-Deoxyadenosine + 2 Reduced ferredoxin + 2 H+ in the cytosol. LA0002 (EC 2.8.1.8), encoded by sll0868 or slr1598.
Subsystem: Lipoic acid metabolism

- CO2 + H2O ⇌ HCO3- + H+ in the extracellular space. HCO3 equilibration reaction, extracellular (EC 4.2.1.1), no gene assigned.
- S-Adenosylmethioninamine + Spermidine → 5'-Methylthioadenosine + Spermine + H+ in the cytosol. Spermine synthase (EC 2.5.1.16), no gene assigned.
Subsystem: Urea cycle/amino group metabolism

- ATP + Deamino-NAD+ + L-Glutamine + H2O → AMP + Diphosphate + NAD+ + L-Glutamate + H+ in the cytosol. Nicotinate-mononucleotide adenylyltransferase (EC 6.3.5.1), encoded by slr1691.
Subsystem: NAD Metabolism

- Nicotinamide D-ribonucleotide + Diphosphate ⇌ Nicotinamide + 5-Phospho-alpha-D-ribose 1-diphosphate + H+ in the cytosol. Nicotinamide phosphoribosyltransferase (EC 2.4.2.12), encoded by slr0788.
Subsystem: Nicotinate and nicotinamide metabolism

- ATP + D-4'-Phosphopantothenate + L-Cysteine → AMP + Diphosphate + (R)-4'-Phosphopantothenoyl-L-cysteine + H+ in the cytosol. 4'-Phosphopantothenate:L-cysteine ligase (EC 6.3.2.5), encoded by sll0250.
Subsystem: CoA Biosynthesis

- UTP + N-Acetyl-alpha-D-glucosamine 1-phosphate + H+ → Diphosphate + UDP-N-acetyl-D-glucosamine in the cytosol. UDP-N-acetylglucosamine diphosphorylase (EC 2.7.7.23), encoded by sll0899.
Subsystem: Cell Wall/Membrane/Envelope Metabolism

- Undecaprenyl-diphospho-N-acetylmuramoyl-(N-acetylglucosamine)-L-alanyl-D-glutamyl-meso-2,6-diaminopimeloyl-D-alanyl-D-alanine [cytosolic membrane] + 4 H+ [cytosolic membrane] → Undecaprenyl-diphospho-N-acetylmuramoyl-(N-acetylglucosamine)-L-alanyl-D-glutamyl-meso-2,6-diaminopimeloyl-D-alanyl-D-alanine [periplasm] + 4 H+ [periplasm]. PG0016, encoded by slr1267 and slr0488.
- di-trans,poly-cis-Undecaprenyl diphosphate [cytosolic membrane] + H2O [cytosol] + H+ [cytosolic membrane] → di-trans,poly-cis-Undecaprenyl phosphate [cytosolic membrane] + Orthophosphate [cytosol] + 2 H+ [cytosol]. PG0018 (EC 3.6.1.27), encoded by sll0210.
Subsystem: Peptidoglycan biosynthesis

- D-Alanyl-D-alanine + H2O → 2 D-Alanine in the cytosol. D-alanine-D-alanine dipeptidase (EC 3.4.13.22), encoded by slr1679.
- ATP + 1,6-Anhydro-N-acetyl-beta-muramate + H2O → ADP + N-Acetylmuramic acid 6-phosphate + H+ in the cytosol. 1,6-anhydrous-N-Acetylmuramate kinase (EC 2.7.1.170), encoded by slr1179.
Subsystem: Murein Recycling

- Glycerone phosphate → Methylglyoxal + Orthophosphate in the cytosol. Methylglyoxal synthase (EC 4.2.3.3), encoded by sll0036.
- (R)-S-Lactoylglutathione + H2O → Glutathione + (R)-Lactate + H+ in the cytosol. Hydroxyacylglutathione hydrolase (EC 3.1.2.6), encoded by sll1019 or slr1259.
Subsystem: Methylglyoxal Metabolism

- ATP + Sedoheptulose 7-phosphate → ADP + Sedoheptulose 1,7-bisphosphate + H+ in the cytosol. Phosphofructokinase (s7p) (EC 2.7.1.11), encoded by sll1196 or sll0745.
Subsystem: Energy Production and Conversion

- 2 Reduced ferredoxin + NADP+ + H+ ⇌ 2 Oxidized ferredoxin + NADPH in the cytosol. Ferredoxin---NADP+ reductase (EC 1.18.1.2), encoded by slr1643.
Subsystem: Photosynthesis

- Hydrogen + NAD+ ⇌ NADH + H+ in the cytosol. NAD-linked hydrogenase (EC 1.12.1.2), encoded by sll1220 and sll1221 and sll1223 and sll1224 and sll1226.
Subsystem: Energy Metabolism

- Phosphoenolpyruvate + HCO3- → Orthophosphate + Oxaloacetate in the cytosol. Phosphoenolpyruvate carboxylase (EC 4.1.1.31), encoded by sll0920.
Subsystem: Pyruvate metabolism/TCA Reactions

- (S)-Malate + NADP+ → Pyruvate + CO2 + NADPH in the cytosol. Malic enzyme (NADP) (EC 1.1.1.40), encoded by slr0721.
Subsystem: Anaplerotic Reactions

- Oxalate + H+ → Formate + CO2 in the cytosol. Oxalate decarboxylase (EC 4.1.1.2), encoded by sll1358.
Subsystem: Photorespiration/Glyoxylate Degredation

- 5'-Phosphoribosylglycinamide + 5,10-Methenyltetrahydrofolate + H2O → 5'-Phosphoribosyl-N-formylglycinamide + Tetrahydrofolate + 2 H+ in the cytosol. FGFT_1 (EC 2.1.2.2), encoded by slr0477.
Subsystem: One carbon pool by folate

- ATP + 2-(Formamido)-N1-(5'-phosphoribosyl)acetamidine → ADP + Orthophosphate + Aminoimidazole ribotide in the cytosol. Phosphoribosylformylglycinamidine cyclo-ligase (EC 6.3.3.1), encoded by slr0838.
Subsystem: Purine metabolism (De novo)

- all-trans-Nonaprenyl diphosphate + 4-Hydroxybenzoate + H+ → Diphosphate + 3-Nonaprenyl-4-hydroxybenzoate in the cytosol. Hydroxybenzoate nonaprenyltransferase (EC 2.5.1.39), encoded by slr0926.
Subsystem: Plastoquinol biosynthesis

- 2-Methyl-6-solanyl-1,4-benzoquinol + S-Adenosyl-L-methionine → Plastoquinol-9 + S-Adenosyl-L-homocysteine + H+ in the cytosol. QT0009 (EC 2.1.1.295), encoded by sll0418.
Subsystem: plastoquinol-9 biosynthesis I

- 1,4-Dihydroxy-2-naphthoate + Phytyl diphosphate + NAD+ → 2-Phytyl-1,4-naphthoquinone + CO2 + Diphosphate + NADH in the cytosol. 1,4-dihydroxy-2-naphthoate phytyltransferase (EC 2.5.1.-), encoded by slr1518.
Subsystem: Ubiquinone and other terpenoid-quinone biosynthesis

- 2-Phytyl-1,4-naphthoquinone + S-Adenosyl-L-methionine → Phylloquinone + S-Adenosyl-L-homocysteine + H+ in the cytosol. Demethylphylloquinone methyltransferase (EC 2.1.1.163), encoded by (sll1653 and slr1743) or sll0829.
Subsystem: Phylloquinone biosynthesis

- 3-(4-Hydroxyphenyl)pyruvate + Oxygen → Homogentisate + CO2 in the cytosol. 4 Hydroxyphenylpyruvateoxygen oxidoreductase (EC 1.13.11.27), encoded by slr0090.
Subsystem: Tyrosine metabolism

- 2 trans,trans-Farnesyl diphosphate + NADPH + H+ → Squalene + 2 Diphosphate + NADP+ in the cytosol. Squalene synthase (EC 2.5.1.21), encoded by sll0513.
Subsystem: Sterol Metabolism

- Squalene → Diploptene in the cytosol. Squalene mutase (cyclizing) (EC 5.4.99.17), encoded by slr2089.
- Squalene + H2O → Diplopterol in the cytosol. Squalene mutase (cyclizing) (EC 4.2.1.129), encoded by slr2089.
Subsystem: Steroid biosynthesis

- Amylose + Orthophosphate → D-Glucose 1-phosphate in the cytosol. ST0004 (EC 2.4.1.1), encoded by sll1356 or slr1367.
Subsystem: starch degradation III

- (R)-3-Hydroxybutanoyl-CoA + NADP+ ⇌ Acetoacetyl-CoA + NADPH + H+ in the cytosol. Acetoacetyl CoA reductase (EC 1.1.1.36), encoded by slr1994.
Subsystem: PHB byosynthesis

- (R)-3-Hydroxybutanoyl-CoA ⇌ Poly-beta-hydroxybutyrate + CoA in the cytosol. PHB synthetase (EC 2.3.1.-), encoded by slr1829 and slr1830.
Subsystem: Butanoate metabolism

- L-Aspartate + L-Arginine + 2 ATP + Cyanophycin polymer → Cyanophycin + 2 Orthophosphate + 2 ADP + 2 H+ in the cytosol. Cyanophycin sinthetase (EC 6.3.2.29), encoded by slr2002.
- Cyanophycin + 2 H2O → L-Aspartate + L-Arginine + Cyanophycin polymer in the cytosol. Cyanophycinase (EC 3.4.15.6), encoded by slr2001.
Subsystem: cyanophycin metabolism

- 2-C-Methyl-D-erythritol 4-phosphate + CTP + H+ → 4-(Cytidine 5'-diphospho)-2-C-methyl-D-erythritol + Diphosphate in the cytosol. 2-C-methyl-D-erythritol 4-phosphate cytidylyltransferase (EC 2.7.7.60), encoded by slr0951.
Subsystem: Cofactor and Prosthetic Group Biosynthesis, Terpenoid backbone biosynthesis

- trans,trans-Farnesyl diphosphate + Isopentenyl diphosphate → Diphosphate + Geranylgeranyl diphosphate in the cytosol. Farnesyltranstransferase (EC 2.5.1.29), encoded by slr0739.
Subsystem: Cholesterol metabolism

- Geranylgeranyl diphosphate + 3 H+ + 3 NADPH → Phytyl diphosphate + 3 NADP+ in the cytosol. Geranylgeranyl diphosphate reductase (EC 1.3.1.83), encoded by sll1091.
- Geranyl diphosphate + 7 Isopentenyl diphosphate → all-trans-Nonaprenyl diphosphate + 7 Diphosphate in the cytosol. Nonaprenyl-diphosphate synthase (gyeranyl-diphosphate specific) (EC 2.5.1.84), encoded by slr0611.
Subsystem: Terpenoid Biosynthesis

- 2-Methyl-4-amino-5-hydroxymethylpyrimidine diphosphate + 2-(2-Carboxy-4-methylthiazol-5-yl)ethyl phosphate + 2 H+ → Thiamin monophosphate + Diphosphate + CO2 in the cytosol. Thiamine-phosphate diphoshorylase (EC 2.5.1.3), encoded by sll0635.
Subsystem: Cofactor biosynthesis: Thiamine (B1)

- ATP [cytosol] + H2O [cytosol] + Urea [periplasm] → ADP [cytosol] + Orthophosphate [cytosol] + Urea [cytosol] + H+ [cytosol]. Urea transport via ABC system (periplasm), encoded by slr0447 and slr1200 and slr1201 and sll0764 and sll0374.
Subsystem: Transport, ABC system

- HCO3- [extracellular space] ⇌ HCO3- [periplasm]. Bicarbonate transport via diffusion (extracellular to periplasm), encoded by slr1908 or slr1841 or sll1271 or sll1272 or sll0772 or slr0042 or sll1550.
- CO [extracellular space] + H+ [periplasm] ⇌ CO [periplasm] + H+ [extracellular space]. Co transport via diffusion (extracellular to periplasm), encoded by slr1908 or slr1841 or sll1271 or sll1272 or sll0772 or slr0042 or sll1550.
Subsystem: Transport, Outer Membrane

- Hydrogenobyrinate a,c diamide + Cobalt ion + ATP + H2O → Cob(II)yrinate a,c diamide + Orthophosphate + ADP + 3 H+ in the cytosol. Cobaltochelatase (EC 6.6.1.2), encoded by sll1890 or slr1211.
Subsystem: Cofactor and Prosthetic Group Biosynthesis, Porphyrin and Chlorophyll Metabolism

- Adenosyl cobyrinate hexaamide + D-1-Aminopropan-2-ol O-phosphate + ATP → Adenosyl cobinamide phosphate + ADP + Orthophosphate + H+ in the cytosol. Adenosylcobinamide-phosphate synthase (EC 6.3.1.10), encoded by slr1925.
Subsystem: Vitamins and Cofactor Biosynthesis

- CO2 + H2O + D-Ribulose 1,5-bisphosphate → 2 3-Phospho-D-glycerate + 2 H+ in the carboxyzome. RuBisCO Carboxylase (EC 4.1.1.39), encoded by slr0009 and slr0012.
Subsystem: Central Metabolism

- Oxygen + D-Ribulose 1,5-bisphosphate → 3-Phospho-D-glycerate + 2-Phosphoglycolate + 2 H+ in the carboxyzome. RuBisCO Oxygenase (EC 1.13.11, 4.1.1.39), encoded by slr0009 and slr0012.
Subsystem: Carbon fixation

- D-Glucose + H2O + NADP+ → D-Gluconate + 2 H+ + NADPH in the cytosol. glucose dehydrogenase, encoded by sll1709.
Subsystem: Glutamate metabolism;Nitrogen metabolism;Arginine and proline metabolism

- L-Aspartate + Prephenate + H+ → L-Arogenate + Oxaloacetate in the cytosol. Prephenate transaminase (aspartate donor), encoded by slr0032.
Subsystem: Amino acid metabolism: Phenylalanine, Tyrosine, Tryptophan biosynthesis

- 1,2-Diacyl-sn-glycerol (dioctadec-9-enoyl, n-C18 1) + ATP ⇌ ADP + H+ + 1,2-dioctadec-9-enoyl-sn-glycerol 3-phosphate in the cytosol. Diacylglycerol kinase(18:1(9Z)/18:1(9Z)), encoded by slr0054.
- 1,2-Diacyl-sn-glycerol (dioctadec-9-12-dienoyl, n-C18 2) + ATP ⇌ ADP + H+ + 1,2-dioctadec-9-12-dienoyl-sn-glycerol 3-phosphate in the cytosol. Diacylglycerol kinase(18:2(9Z,12Z)/18:2(9Z,12Z)), encoded by slr0054.
Subsystem: Phosphoglycerolipid metabolism

- 2 1,2-Diacyl-3-beta-D-galactosyl-sn-glycerol (n-C16::0) → 1,2-Diacyl-sn-glycerol (dihexadecanoyl, n-C16:0) + Digalactosyl-diacylglycerol(n-C160::0) in the cytosol. Galactolipid galactosyltransferase(16:0/16:0), encoded by slr1508.
Subsystem: Galactoglycerolipid metabolism